One subsystem of Shewanella_sediminis_HAW-EB3_SEED_model (yw595/SEED), a genome-scale metabolic model of Shewanella sediminis: 14 reactions and 13 genes.

1. (R)-3-Hydroxytetradecanoly-[acyl-carrier-protein]:UDP-N-acetyl-, EC 2.3.1.129
   UDP-N-acetylglucosamine + HMA → UDP-3-O-(beta-hydroxymyristoyl)-N-acetylglucosamine + ACP  (cytosol)
   Genes: peg.3352

2. UDP-3-O-acetylglucosamine deacetylase, EC 3.5.1.-
   H2O + UDP-3-O-(beta-hydroxymyristoyl)-N-acetylglucosamine ⇌ Acetate + UDP-3-O-(beta-hydroxymyristoyl)-D-glucosamine  (cytosol)
   Genes: peg.431

3. UDP-3-O-(3-hydroxymyristoyl)glucosamine acyltransferase, EC 2.3.1.-
   UDP-3-O-(beta-hydroxymyristoyl)-D-glucosamine + HMA → H+ + UDP-2,3-bis(3-hydroxytetradecanoyl)glucosamine + ACP  (cytosol)
   Genes: peg.3354

4. UDP-2,3-bis(3-hydroxytetradecanoyl)-beta-D-glucosamine:2,3-bis-(3-, EC 2.4.1.182
   UDP-2,3-bis(3-hydroxytetradecanoyl)glucosamine + Lipid X ⇌ UDP + Lipid A disaccharide  (cytosol)
   Genes: peg.3351

5. ATP:2,3,2',3'-tetrakis(3-hydroxytetradecanoyl)-D-glucosaminyl-beta-, EC 2.7.1.130
   ATP + Lipid A disaccharide ⇌ ADP + Lipid IV(A)  (cytosol)
   Genes: peg.3018

6. 3-deoxy-D-manno-octulosonic acid transferase, EC 2.-.-.-
   CMP-KDO + Lipid IV(A) ⇌ CMP + KDO-lipid IV(A)  (cytosol)
   Genes: peg.108

7. 3-deoxy-D-manno-octulosonic acid transferase, EC 2.-.-.-
   CMP-KDO + KDO-lipid IV(A) ⇌ CMP + kdo2-lipid iva  (cytosol)
   Genes: peg.108

8. Endotoxin Synthesis (lauroyl transferase), EC 2.3.1.-
   kdo2-lipid iva + Dodecanoyl-ACP → Lauroyl-KDO2-lipid IV(A) + ACP  (cytosol)
   Genes: peg.4056

9. Endotoxin Synthesis (myristoyl transferase), EC 2.3.1.-
   Lauroyl-KDO2-lipid IV(A) + Myristoyl-ACP → kdo2-lipid a + ACP  (cytosol)
   Genes: peg.2779

10. UDP-2,3-bis(3-hydroxytetradecanoyl)glucosamine diphosphatase, EC 3.6.1.-
   H2O + UDP-2,3-bis(3-hydroxytetradecanoyl)glucosamine → UMP + Lipid X  (cytosol)
   Genes: peg.1636

11. 2-Dehydro-3-deoxy-D-octonate-8-phosphate, EC 4.1.2.16
   H2O + Phosphoenolpyruvate + D-Arabinose5-phosphate → Phosphate + H+ + 3-Deoxy-D-manno-octulosonate8-phosphate  (cytosol)
   Genes: peg.3668

12. 3-Deoxy-D-manno-octulosonate-8-phosphate 8-phosphohydrolase, EC 3.1.3.45
   H2O + 3-Deoxy-D-manno-octulosonate8-phosphate → Phosphate + H+ + KDO  (cytosol)
   Genes: peg.767

13. CTP:3-deoxy-D-manno-octulosonate cytidylyltransferase, EC 2.7.7.38
   CTP + KDO → PPi + CMP-KDO  (cytosol)
   Genes: peg.2597

14. D-Arabinose-5-phosphate ketol-isomerase, EC 5.3.1.13
   D-Arabinose5-phosphate ⇌ D-Ribulose5-phosphate  (cytosol)
   Genes: peg.768

Genes: peg.3352, peg.3668, peg.108, peg.767, peg.2779, peg.431, peg.3351, peg.1636, peg.4056, peg.3018, peg.2597, peg.768, peg.3354

Subsystem: KDO2-Lipid A biosynthesis